Glycerophospholipid metabolism in Escherichia coli KTE114 (part 2 of 2)
Subsystem of AGORA2 Escherichia coli KTE114, a genome-scale metabolic model of Escherichia coli KTE114, version 2.01. It holds 190 reactions and 26 genes.

99. anteisoheptadecanoyl-Phosphatidylglycerophosphate phosphohydrolase, EC 3.1.3.27
   H2O + Phosphatidylglycerophosphate (14-methyl-hexadecanoyl, anteiso-C17) -> Phosphatidylglycerol (14-methyl-hexadecanoyl, anteiso-C17) + phosphate  (cytosol)
   Genes: WC5_RS09925 or WC5_RS04260
   MetaNetX MNXR28723

100. anteisoheptadecanoyl-CDPdiacylglycerol-serine O-phosphatidyltransferase, EC 2.7.8.8
   CDP-1,2-dianteisoheptadecanoylglycerol (14-methyl-hexadecanoyl, anteiso-C17) + L-serine -> CMP + H+ + Phosphatidylserine (14-methyl-hexadecanoyl, anteiso-C17)  (cytosol)
   Genes: WC5_RS00295
   MetaNetX MNXR28684

101. anteisoheptadecanoyl-phosphatidylserine decarboxylase, EC 4.1.1.65
   H+ + Phosphatidylserine (14-methyl-hexadecanoyl, anteiso-C17) -> CO2 + Phosphatidylethanolamine (14-methyl-hexadecanoyl, anteiso-C17)  (cytosol)
   Genes: WC5_RS16925
   MetaNetX MNXR28690

102. isotetradecanoyl-glycerol-3-phosphate O-acyltransferase, EC 2.3.1.15
   Glycerol 3-phosphate + H+ + fa1coa,Iso-C14:0 CoA Isotetradecanoyl-CoA -> 1-isotetradecanoyl-sn-glycerol 3-phosphate (12-methyl-tridecanoyl, iso-C14) + CoA  (cytosol)
   Genes: WC5_RS16400 or (WC5_RS18045 and WC5_RS06965)
   MetaNetX MNXR28664

103. isotetradecanoyl-1-acylglycerol-3-phosphate O-acyltransferase, EC 2.3.1.51
   1-isotetradecanoyl-sn-glycerol 3-phosphate (12-methyl-tridecanoyl, iso-C14) + fa1coa,Iso-C14:0 CoA Isotetradecanoyl-CoA -> CoA + H+ + 1,2-diisotetradecanoyl-sn-glycerol 3-phosphate (12-methyl-tridecanoyl, iso-C14)  (cytosol)
   Genes: WC5_RS18255
   MetaNetX MNXR28673

104. isotetradecanoyl-phosphatidate cytidylyltransferase, EC 2.7.7.41
   CTP + H+ + 1,2-diisotetradecanoyl-sn-glycerol 3-phosphate (12-methyl-tridecanoyl, iso-C14) -> CDP-1,2-diisotetradecanoylglycerol (12-methyl-tridecanoyl, iso-C14) + Diphosphate  (cytosol)
   Genes: WC5_RS11005
   MetaNetX MNXR80503

105. isotetradecanoyl-CDPdiacylglycerolsn-glycerol-3-phosphate 3-phosphatidyltransferase, EC 2.7.8.5
   CDP-1,2-diisotetradecanoylglycerol (12-methyl-tridecanoyl, iso-C14) + Glycerol 3-phosphate -> CMP + H+ + Phosphatidylglycerophosphate (12-methyltridecanoyl, iso-C14)  (cytosol)
   Genes: WC5_RS03325
   MetaNetX MNXR28718

106. isotetradecanoyl-Phosphatidylglycerophosphate phosphohydrolase, EC 3.1.3.27
   H2O + Phosphatidylglycerophosphate (12-methyltridecanoyl, iso-C14) -> Phosphatidylglycerol (12-methyltridecanoyl, iso-C14) + phosphate  (cytosol)
   Genes: WC5_RS09925 or WC5_RS04260
   MetaNetX MNXR28724

107. isotetradecanoyl-CDPdiacylglycerol-serine O-phosphatidyltransferase, EC 2.7.8.8
   CDP-1,2-diisotetradecanoylglycerol (12-methyl-tridecanoyl, iso-C14) + L-serine -> CMP + H+ + Phosphatidylserine (12-methyl-tridecanoyl, iso-C14)  (cytosol)
   Genes: WC5_RS00295
   MetaNetX MNXR28685

108. isotetradecanoyl-phosphatidylserine decarboxylase, EC 4.1.1.65
   H+ + Phosphatidylserine (12-methyl-tridecanoyl, iso-C14) -> CO2 + Phosphatidylethanolamine (12-methyl-tridecanoyl, iso-C14)  (cytosol)
   Genes: WC5_RS16925
   MetaNetX MNXR28691

109. isopentadecanoyl-glycerol-3-phosphate O-acyltransferase, EC 2.3.1.15
   Glycerol 3-phosphate + H+ + fa3coa,Iso-C15:0 CoA Isopentadecanoyl-CoA -> 1-isopentadecanoyl-sn-glycerol 3-phosphate (13-methyl-tetradecanoyl, iso-C15) + CoA  (cytosol)
   Genes: WC5_RS16400 or (WC5_RS06965 and WC5_RS18045)
   MetaNetX MNXR28665

110. isopentadecanoyl-1-acylglycerol-3-phosphate O-acyltransferase, EC 2.3.1.51
   1-isopentadecanoyl-sn-glycerol 3-phosphate (13-methyl-tetradecanoyl, iso-C15) + fa3coa,Iso-C15:0 CoA Isopentadecanoyl-CoA -> CoA + H+ + 1,2-diisopentadecanoyl-sn-glycerol 3-phosphate (13-methyl-tetradecanoyl, iso-C15)  (cytosol)
   Genes: WC5_RS18255
   MetaNetX MNXR28674

111. isopentadecanoyl-phosphatidate cytidylyltransferase, EC 2.7.7.41
   CTP + H+ + 1,2-diisopentadecanoyl-sn-glycerol 3-phosphate (13-methyl-tetradecanoyl, iso-C15) -> CDP-1,2-diisopentadecanoylglycerol (13-methyl-tetradecanoyl, iso-C15) + Diphosphate  (cytosol)
   Genes: WC5_RS11005
   MetaNetX MNXR80504

112. isopentadecanoyl-CDPdiacylglycerolsn-glycerol-3-phosphate 3-phosphatidyltransferase, EC 2.7.8.5
   CDP-1,2-diisopentadecanoylglycerol (13-methyl-tetradecanoyl, iso-C15) + Glycerol 3-phosphate -> CMP + H+ + Phosphatidylglycerophosphate (13-methyltetradecanoyl, iso-C15)  (cytosol)
   Genes: WC5_RS03325
   MetaNetX MNXR28719

113. isopentadecanoyl-Phosphatidylglycerophosphate phosphohydrolase, EC 3.1.3.27
   H2O + Phosphatidylglycerophosphate (13-methyltetradecanoyl, iso-C15) -> Phosphatidylglycerol (13-methyltetradecanoyl, iso-C15) + phosphate  (cytosol)
   Genes: WC5_RS09925 or WC5_RS04260
   MetaNetX MNXR28725

114. isopentadecanoyl-CDPdiacylglycerol-serine O-phosphatidyltransferase, EC 2.7.8.8
   CDP-1,2-diisopentadecanoylglycerol (13-methyl-tetradecanoyl, iso-C15) + L-serine -> CMP + H+ + Phosphatidylserine (13-methyl-tetradecanoyl, iso-C15)  (cytosol)
   Genes: WC5_RS00295
   MetaNetX MNXR28686

115. isopentadecanoyl-phosphatidylserine decarboxylase, EC 4.1.1.65
   H+ + Phosphatidylserine (13-methyl-tetradecanoyl, iso-C15) -> CO2 + Phosphatidylethanolamine (13-methyl-tetradecanoyl, iso-C15)  (cytosol)
   Genes: WC5_RS16925
   MetaNetX MNXR28692

116. isohexadecanoyl-glycerol-3-phosphate O-acyltransferase, EC 2.3.1.15
   Glycerol 3-phosphate + H+ + fa6coa,Iso-C16:0 CoA Isohexadecanoyl-CoA -> 1-isohexadecanoyl-sn-glycerol 3-phosphate (14-methyl-pentadecanoyl, iso-C16) + CoA  (cytosol)
   Genes: WC5_RS16400 or (WC5_RS18045 and WC5_RS06965)
   MetaNetX MNXR28667

117. isohexadecanoyl-1-acylglycerol-3-phosphate O-acyltransferase, EC 2.3.1.51
   1-isohexadecanoyl-sn-glycerol 3-phosphate (14-methyl-pentadecanoyl, iso-C16) + fa6coa,Iso-C16:0 CoA Isohexadecanoyl-CoA -> CoA + H+ + 1,2-diisohexadecanoyl-sn-glycerol 3-phosphate (14-methyl-pentadecanoyl, iso-C16)  (cytosol)
   Genes: WC5_RS18255
   MetaNetX MNXR28676

118. isohexadecanoyl-phosphatidate cytidylyltransferase, EC 2.7.7.41
   CTP + H+ + 1,2-diisohexadecanoyl-sn-glycerol 3-phosphate (14-methyl-pentadecanoyl, iso-C16) -> CDP-1,2-diisohexadecanoylglycerol (14-methyl-pentadecanoyl, iso-C16) + Diphosphate  (cytosol)
   Genes: WC5_RS11005
   MetaNetX MNXR80506

119. isohexadecanoyl-CDPdiacylglycerolsn-glycerol-3-phosphate 3-phosphatidyltransferase, EC 2.7.8.5
   CDP-1,2-diisohexadecanoylglycerol (14-methyl-pentadecanoyl, iso-C16) + Glycerol 3-phosphate -> CMP + H+ + Phosphatidylglycerophosphate (14-methylpentadecanoyl, iso-C16)  (cytosol)
   Genes: WC5_RS03325
   MetaNetX MNXR28721

120. isohexadecanoyl-Phosphatidylglycerophosphate phosphohydrolase, EC 3.1.3.27
   H2O + Phosphatidylglycerophosphate (14-methylpentadecanoyl, iso-C16) -> Phosphatidylglycerol (14-methylpentadecanoyl, iso-C16) + phosphate  (cytosol)
   Genes: WC5_RS09925 or WC5_RS04260
   MetaNetX MNXR28727

121. isohexadecanoyl-CDPdiacylglycerol-serine O-phosphatidyltransferase, EC 2.7.8.8
   CDP-1,2-diisohexadecanoylglycerol (14-methyl-pentadecanoyl, iso-C16) + L-serine -> CMP + H+ + Phosphatidylserine (14-methyl-pentadecanoyl, iso-C16)  (cytosol)
   Genes: WC5_RS00295
   MetaNetX MNXR28688

122. isohexadecanoyl-phosphatidylserine decarboxylase, EC 4.1.1.65
   H+ + Phosphatidylserine (14-methyl-pentadecanoyl, iso-C16) -> CO2 + Phosphatidylethanolamine (14-methyl-pentadecanoyl, iso-C16)  (cytosol)
   Genes: WC5_RS16925
   MetaNetX MNXR28694

123. isoheptadecanoyl-glycerol-3-phosphate O-acyltransferase, EC 2.3.1.15
   Glycerol 3-phosphate + fa11coa, Iso-C17:0 CoA Isoheptadecanoyl-CoA -> 1-isoheptadecanoyl-sn-glycerol 3-phosphate (15-methyl-hexadecanoyl, iso-C17) + CoA  (cytosol)
   Genes: WC5_RS16400 or (WC5_RS18045 and WC5_RS06965)
   MetaNetX MNXR28662

124. isoheptadecanoyl-1-acylglycerol-3-phosphate O-acyltransferase, EC 2.3.1.51
   1-isoheptadecanoyl-sn-glycerol 3-phosphate (15-methyl-hexadecanoyl, iso-C17) + fa11coa, Iso-C17:0 CoA Isoheptadecanoyl-CoA -> CoA + 1,2-diisoheptadecanoyl-sn-glycerol 3-phosphate (15-methyl-hexadecanoyl, iso-C17)  (cytosol)
   Genes: WC5_RS18255
   MetaNetX MNXR28672

125. isoheptadecanoyl-phosphatidate cytidylyltransferase, EC 2.7.7.41
   CTP + H+ + 1,2-diisoheptadecanoyl-sn-glycerol 3-phosphate (15-methyl-hexadecanoyl, iso-C17) -> CDP-1,2-diisoheptadecanoylglycerol (15-methyl-hexadecanoyl, iso-C17) + Diphosphate  (cytosol)
   Genes: WC5_RS11005
   MetaNetX MNXR80501

126. isoheptadecanoyl-CDPdiacylglycerolsn-glycerol-3-phosphate 3-phosphatidyltransferase, EC 2.7.8.5
   CDP-1,2-diisoheptadecanoylglycerol (15-methyl-hexadecanoyl, iso-C17) + Glycerol 3-phosphate -> CMP + H+ + Phosphatidylglycerophosphate (15-methyl-hexadecanoyl, iso-C17)  (cytosol)
   Genes: WC5_RS03325
   MetaNetX MNXR28716

127. isoheptadecanoyl-Phosphatidylglycerophosphate phosphohydrolase, EC 3.1.3.27
   H2O + Phosphatidylglycerophosphate (15-methyl-hexadecanoyl, iso-C17) -> Phosphatidylglycerol (15-methyl-hexadecanoyl, iso-C17) + phosphate  (cytosol)
   Genes: WC5_RS09925 or WC5_RS04260
   MetaNetX MNXR28722

128. isoheptadecanoyl-CDPdiacylglycerol-serine O-phosphatidyltransferase, EC 2.7.8.8
   CDP-1,2-diisoheptadecanoylglycerol (15-methyl-hexadecanoyl, iso-C17) + L-serine -> CMP + H+ + Phosphatidylserine (15-methyl-hexadecanoyl, iso-C17)  (cytosol)
   Genes: WC5_RS00295
   MetaNetX MNXR28683

129. isoheptadecanoyl-phosphatidylserine decarboxylase, EC 4.1.1.65
   H+ + Phosphatidylserine (15-methyl-hexadecanoyl, iso-C17) -> CO2 + Phosphatidylethanolamine (15-methyl-hexadecanoyl, iso-C17)  (cytosol)
   Genes: WC5_RS16925
   MetaNetX MNXR28689

130. Glycerol-3-Phosphate Dehydrogenase (NAD), EC 1.1.1.94
   Glycerol 3-phosphate + NAD+ <-> Dihydroxyacetone phosphate + H+ + NADH  (cytosol)
   Genes: WC5_RS15565
   MetaNetX MNXR2438

131. Alkaline Phosphatase, EC 3.1.3.1
   Dihydroxyacetone phosphate + H2O -> glycerone + phosphate  (cytosol)
   Genes: WC5_RS10100
   MetaNetX MNXR662

132. glycerol-3-phosphate dehydrogenase (NADP), EC 1.1.1.94
   Glycerol 3-phosphate + NADP+ -> Dihydroxyacetone phosphate + H+ + NADPH  (cytosol)
   Genes: WC5_RS15565
   Rhea 11099; KEGG R00844; MetaNetX MNXR99877

133. glycerol-3-phosphate dehydrogenase (ubiquinone-8), EC 1.1.99.5
   Glycerol 3-phosphate + Ubiquinone-8 -> Dihydroxyacetone phosphate + Ubiquinol-8  (cytosol)
   Genes: WC5_RS13370 or (WC5_RS01700 and WC5_RS01695)
   MetaNetX MNXR69074

134. glycerol-3-phosphate dehydrogenase (menaquinone-8), EC 1.1.99.5
   Glycerol 3-phosphate + Menaquinone 8 -> Dihydroxyacetone phosphate + Menaquinol 8  (cytosol)
   Genes: WC5_RS13370 or (WC5_RS01695 and WC5_RS01700)
   MetaNetX MNXR26706

135. glycerol-3-phosphate dehydrogenase (demethylmenaquinone-8), EC 1.1.99.5
   2-Demethylmenaquinone 8 + Glycerol 3-phosphate -> 2-Demethylmenaquinol 8 + Dihydroxyacetone phosphate  (cytosol)
   Genes: WC5_RS13370 or (WC5_RS01695 and WC5_RS01700)
   MetaNetX MNXR69075

136. glycerol 3 phosphate dehydrogenase FAD irreversible
   FAD + Glycerol 3-phosphate -> Dihydroxyacetone phosphate + FADH2  (cytosol)
   Genes: WC5_RS01695 or WC5_RS13370 or WC5_RS01700

137. Phosphatidylserine syntase (n-C14:0), EC 2.7.8.8
   CDP-1,2-ditetradecanoylglycerol + L-serine -> CMP + H+ + phosphatidylserine (ditetradecanoyl, n-C14:0)  (cytosol)
   Genes: WC5_RS00295
   MetaNetX MNXR69813

138. Phosphatidylserine decarboxylase (n-C14:0), EC 4.1.1.65
   H+ + phosphatidylserine (ditetradecanoyl, n-C14:0) -> CO2 + phosphatidylethanolamine (ditetradecanoyl, n-C14:0)  (cytosol)
   Genes: WC5_RS16925
   MetaNetX MNXR69802

139. 6-carboxyhexanoate-CoA ligase, EC 6.2.1.14
   ATP + CoA + Pimelate -> AMP + Pimeloyl-CoA + Diphosphate  (cytosol)
   MetaNetX MNXR1141

140. diacylglycerol kinase (n-C12:0), EC 2.7.1.107
   1,2-Diacyl-sn-glycerol (didodecanoyl, n-C12:0) + ATP -> ADP + H+ + 1,2-didodecanoyl-sn-glycerol 3-phosphate  (cytosol)
   Genes: WC5_RS16405
   MetaNetX MNXR94179

141. diacylglycerol kinase (n-C14:0), EC 2.7.1.107
   1,2-Diacyl-sn-glycerol (ditetradecanoyl, n-C14:0) + ATP -> ADP + H+ + 1,2-ditetradecanoyl-sn-glycerol 3-phosphate  (cytosol)
   Genes: WC5_RS16405
   MetaNetX MNXR94180

142. diacylglycerol kinase (n-C14:1), EC 2.7.1.107
   1,2-Diacyl-sn-glycerol (ditetradec-7-enoyl, n-C14:1) + ATP -> ADP + H+ + 1,2-ditetradec-7-enoyl-sn-glycerol 3-phosphate  (cytosol)
   Genes: WC5_RS16405
   MetaNetX MNXR94181

143. diacylglycerol kinase (n-C16:0), EC 2.7.1.107
   1,2-Diacyl-sn-glycerol (dihexadecanoyl, n-C16:0) + ATP -> ADP + H+ + 1,2-dihexadecanoyl-sn-glycerol 3-phosphate  (cytosol)
   Genes: WC5_RS16405
   MetaNetX MNXR82117

144. diacylglycerol kinase (n-C16:1), EC 2.7.1.107
   1,2-Diacyl-sn-glycerol (dihexadec-9-enoyl, n-C16:1) + ATP -> ADP + H+ + 1,2-dihexadec-9-enoyl-sn-glycerol 3-phosphate  (cytosol)
   Genes: WC5_RS16405
   MetaNetX MNXR94182

145. diacylglycerol kinase (n-C18:0), EC 2.7.1.107
   1,2-Diacyl-sn-glycerol (dioctadecanoyl, n-C18:0) + ATP -> ADP + H+ + 1,2-dioctadecanoyl-sn-glycerol 3-phosphate  (cytosol)
   Genes: WC5_RS16405
   MetaNetX MNXR94183

146. diacylglycerol kinase (n-C18:1), EC 2.7.1.107
   1,2-Diacyl-sn-glycerol (dioctadec-11-enoyl, n-C18:1) + ATP -> ADP + H+ + 1,2-dioctadec-11-enoyl-sn-glycerol 3-phosphate  (cytosol)
   Genes: WC5_RS16405
   MetaNetX MNXR94184

147. Glycerophosphodiester Phosphodiesterase (Glycerophosphocholine), EC 3.1.4.2, 3.1.4.46
   sn-Glycero-3-phosphocholine + H2O -> Choline + Glycerol 3-phosphate + H+  (cytosol)
   Genes: WC5_RS13480 or WC5_RS01710
   Rhea 16064; KEGG R01030; MetaNetX MNXR100410

148. anteisoheptadecanoyl-Diacylglycerol kinase, EC 2.7.1.107
   1,2-Dianteisoheptadecanoyl-sn-glycerol + ATP -> ADP + H+ + 1,2-dianteisoheptadecanoyl-sn-glycerol 3-phosphate (14-methyl-hexadecanoyl, anteiso-C17)  (cytosol)
   Genes: WC5_RS16405
   MetaNetX MNXR28711

149. anteisopentadecanoyl-Diacylglycerol kinase, EC 2.7.1.107
   1,2-Dianteisopentadecanoyl-sn-glycerol + ATP -> ADP + H+ + 1,2-dianteisopentadecanoyl-sn-glycerol 3-phosphate (12-methyl-tetradecanoyl, anteiso-C15)  (cytosol)
   Genes: WC5_RS16405
   MetaNetX MNXR28714

150. isoheptadecanoyl-Diacylglycerol kinase, EC 2.7.1.107
   1,2-Diisoheptadecanoyl-sn-glycerol + ATP -> ADP + H+ + 1,2-diisoheptadecanoyl-sn-glycerol 3-phosphate (15-methyl-hexadecanoyl, iso-C17)  (cytosol)
   Genes: WC5_RS16405
   MetaNetX MNXR28710

151. isohexadecanoyl-Diacylglycerol kinase, EC 2.7.1.107
   1,2-Diisohexadecanoyl-sn-glycerol + ATP -> ADP + H+ + 1,2-diisohexadecanoyl-sn-glycerol 3-phosphate (14-methyl-pentadecanoyl, iso-C16)  (cytosol)
   Genes: WC5_RS16405
   MetaNetX MNXR28715

152. isopentadecanoyl-Diacylglycerol kinase, EC 2.7.1.107
   1,2-Diisopentadecanoyl-sn-glycerol + ATP -> ADP + H+ + 1,2-diisopentadecanoyl-sn-glycerol 3-phosphate (13-methyl-tetradecanoyl, iso-C15)  (cytosol)
   Genes: WC5_RS16405
   MetaNetX MNXR28713

153. isotetradecanoyl-Diacylglycerol kinase, EC 2.7.1.107
   1,2-Diisotetradecanoyl-sn-glycerol + ATP -> ADP + H+ + 1,2-diisotetradecanoyl-sn-glycerol 3-phosphate (12-methyl-tridecanoyl, iso-C14)  (cytosol)
   Genes: WC5_RS16405
   MetaNetX MNXR28712

154. Lysophospholipase L1 (2-acylglycerophosphoethanolamine, n-C12:0), EC 3.1.1.5
   1-Acyl-sn-glycero-3-phosphoethanolamine (n-C12:0) + H2O -> laurate + sn-Glycero-3-phosphoethanolamine + H+  (cytosol)
   Genes: WC5_RS14500
   MetaNetX MNXR94194

155. Glycerophosphodiester phosphodiesterase (Glycerophosphoethanolamine), EC 3.1.4.46
   sn-Glycero-3-phosphoethanolamine + H2O -> Ethanolamine + Glycerol 3-phosphate + H+  (cytosol)
   Genes: WC5_RS13480 or WC5_RS01710
   MetaNetX MNXR2803

156. Lysophospholipase L1 (2-acylglycerophosphoethanolamine, n-C14:0), EC 3.1.1.5
   1-Acyl-sn-glycero-3-phosphoethanolamine (n-C14:0) + H2O -> sn-Glycero-3-phosphoethanolamine + H+ + tetradecanoate (n-C14:0)  (cytosol)
   Genes: WC5_RS14500
   MetaNetX MNXR3277

157. Lysophospholipase L1 (2-acylglycerophosphoethanolamine, n-C14:1), EC 3.1.1.5
   1-Acyl-sn-glycero-3-phosphoethanolamine (n-C14:1) + H2O -> sn-Glycero-3-phosphoethanolamine + H+ + tetradecenoate (n-C14:1)  (cytosol)
   Genes: WC5_RS14500
   MetaNetX MNXR94195

158. Lysophospholipase L1 (2-acylglycerophosphoethanolamine, n-C16:0), EC 3.1.1.5
   1-Acyl-sn-glycero-3-phosphoethanolamine (n-C16:0) + H2O -> sn-Glycero-3-phosphoethanolamine + H+ + Hexadecanoate (n-C16:0)  (cytosol)
   Genes: WC5_RS14500
   MetaNetX MNXR3279

159. Lysophospholipase L1 (2-acylglycerophosphoethanolamine, n-C16:1), EC 3.1.1.5
   1-Acyl-sn-glycero-3-phosphoethanolamine (n-C16:1) + H2O -> sn-Glycero-3-phosphoethanolamine + H+ + Hexadecenoate (n-C16:1)  (cytosol)
   Genes: WC5_RS14500
   MetaNetX MNXR94196

160. Lysophospholipase L1 (2-acylglycerophosphoethanolamine, n-C18:0), EC 3.1.1.5
   1-Acyl-sn-glycero-3-phosphoethanolamine (n-C18:0) + H2O -> sn-Glycero-3-phosphoethanolamine + H+ + octadecanoate (n-C18:0)  (cytosol)
   Genes: WC5_RS14500
   MetaNetX MNXR80382

161. Lysophospholipase L1 (2-acylglycerophosphoethanolamine, n-C18:1), EC 3.1.1.5
   1-Acyl-sn-glycero-3-phosphoethanolamine (n-C18:1) + H2O -> sn-Glycero-3-phosphoethanolamine + H+ + octadecenoate (n-C18:1)  (cytosol)
   Genes: WC5_RS14500
   MetaNetX MNXR80383

162. Lysophospholipase L1 (2-acylglycerophosphoglycerol, n-C12:0), EC 3.1.1.5
   1-Acyl-sn-glycero-3-phosphoglycerol (n-C12:0) + H2O -> laurate + Glycerophosphoglycerol + H+  (cytosol)
   Genes: WC5_RS14500
   MetaNetX MNXR94197

163. Glycerophosphodiester phosphodiesterase (Glycerophosphoglycerol), EC 3.1.4.46
   Glycerophosphoglycerol + H2O -> Glycerol 3-phosphate + Glycerol + H+  (cytosol)
   Genes: WC5_RS13480 or WC5_RS01710
   MetaNetX MNXR69183

164. Lysophospholipase L1 (2-acylglycerophosphoglycerol, n-C14:0), EC 3.1.1.5
   1-Acyl-sn-glycero-3-phosphoglycerol (n-C14:0) + H2O -> Glycerophosphoglycerol + H+ + tetradecanoate (n-C14:0)  (cytosol)
   Genes: WC5_RS14500
   MetaNetX MNXR94198

165. Lysophospholipase L1 (2-acylglycerophosphoglycerol, n-C14:1), EC 3.1.1.5
   1-Acyl-sn-glycero-3-phosphoglycerol (n-C14:1) + H2O -> Glycerophosphoglycerol + H+ + tetradecenoate (n-C14:1)  (cytosol)
   Genes: WC5_RS14500
   MetaNetX MNXR94199

166. Lysophospholipase L1 (2-acylglycerophosphoglycerol, n-C16:0), EC 3.1.1.5
   1-Acyl-sn-glycero-3-phosphoglycerol (n-C16:0) + H2O -> Glycerophosphoglycerol + H+ + Hexadecanoate (n-C16:0)  (cytosol)
   Genes: WC5_RS14500
   MetaNetX MNXR94200

167. Lysophospholipase L1 (2-acylglycerophosphoglycerol, n-C16:1), EC 3.1.1.5
   1-Acyl-sn-glycero-3-phosphoglycerol (n-C16:1) + H2O -> Glycerophosphoglycerol + H+ + Hexadecenoate (n-C16:1)  (cytosol)
   Genes: WC5_RS14500
   MetaNetX MNXR94201

168. Lysophospholipase L1 (2-acylglycerophosphoglycerol, n-C18:0), EC 3.1.1.5
   1-Acyl-sn-glycero-3-phosphoglycerol (n-C18:0) + H2O -> Glycerophosphoglycerol + H+ + octadecanoate (n-C18:0)  (cytosol)
   Genes: WC5_RS14500
   MetaNetX MNXR94202

169. Lysophospholipase L1 (2-acylglycerophosphoglycerol, n-C18:1), EC 3.1.1.5
   1-Acyl-sn-glycero-3-phosphoglycerol (n-C18:1) + H2O -> Glycerophosphoglycerol + H+ + octadecenoate (n-C18:1)  (cytosol)
   Genes: WC5_RS14500
   MetaNetX MNXR69346

170. Lysophospholipase L2 (2-acylglycerophosphotidate, n-C12:0), EC 3.1.1.5
   2-dodecanoyl-sn-glycerol 3-phosphate + H2O -> laurate + Glycerol 3-phosphate + 2 H+  (cytosol)
   Genes: WC5_RS14500
   MetaNetX MNXR69347

171. Lysophospholipase L2 (2-acylglycerophosphotidate, n-C14:0), EC 3.1.1.5
   2-tetradecanoyl-sn-glycerol 3-phosphate + H2O -> Glycerol 3-phosphate + 2 H+ + tetradecanoate (n-C14:0)  (cytosol)
   Genes: WC5_RS14500
   MetaNetX MNXR69348

172. Lysophospholipase L2 (2-acylglycerophosphotidate, n-C14:1), EC 3.1.1.5
   2-tetradec-7-enoyl-sn-glycerol 3-phosphate + H2O -> Glycerol 3-phosphate + 2 H+ + tetradecenoate (n-C14:1)  (cytosol)
   Genes: WC5_RS14500
   MetaNetX MNXR69349

173. Lysophospholipase L2 (2-acylglycerophosphotidate, n-C16:0), EC 3.1.1.5
   2-hexadecanoyl-sn-glycerol 3-phosphate + H2O -> Glycerol 3-phosphate + 2 H+ + Hexadecanoate (n-C16:0)  (cytosol)
   Genes: WC5_RS14500
   MetaNetX MNXR83224

174. Lysophospholipase L2 (2-acylglycerophosphotidate, n-C16:1), EC 3.1.1.5
   2-hexadec-9-enoyl-sn-glycerol 3-phosphate + H2O -> Glycerol 3-phosphate + 2 H+ + Hexadecenoate (n-C16:1)  (cytosol)
   Genes: WC5_RS14500
   MetaNetX MNXR80385

175. Lysophospholipase L2 (2-acylglycerophosphotidate, n-C18:0), EC 3.1.1.5
   2-octadecanoyl-sn-glycerol 3-phosphate + H2O -> Glycerol 3-phosphate + 2 H+ + octadecanoate (n-C18:0)  (cytosol)
   Genes: WC5_RS14500
   MetaNetX MNXR83225

176. Lysophospholipase L2 (2-acylglycerophosphotidate, n-C18:1), EC 3.1.1.5
   2-octadec-11-enoyl-sn-glycerol 3-phosphate + H2O -> Glycerol 3-phosphate + 2 H+ + octadecenoate (n-C18:1)  (cytosol)
   Genes: WC5_RS14500
   MetaNetX MNXR69352

177. Lysophospholipase L2 (2-acylglycerophosphoethanolamine, n-C12:0), EC 3.1.1.5
   2-Acyl-sn-glycero-3-phosphoethanolamine (n-C12:0) + H2O -> laurate + sn-Glycero-3-phosphoethanolamine + H+  (cytosol)
   Genes: WC5_RS14500
   MetaNetX MNXR94217

178. Lysophospholipase L2 (2-acylglycerophosphoethanolamine, n-C14:0), EC 3.1.1.5
   2-Acyl-sn-glycero-3-phosphoethanolamine (n-C14:0) + H2O -> sn-Glycero-3-phosphoethanolamine + H+ + tetradecanoate (n-C14:0)  (cytosol)
   Genes: WC5_RS14500
   MetaNetX MNXR3312

179. Lysophospholipase L2 (2-acylglycerophosphoethanolamine, n-C14:1), EC 3.1.1.5
   2-Acyl-sn-glycero-3-phosphoethanolamine (n-C14:1) + H2O -> sn-Glycero-3-phosphoethanolamine + H+ + tetradecenoate (n-C14:1)  (cytosol)
   Genes: WC5_RS14500
   MetaNetX MNXR94218

180. Lysophospholipase L2 (2-acylglycerophosphoethanolamine, n-C16:0), EC 3.1.1.5
   2-Acyl-sn-glycero-3-phosphoethanolamine (n-C16:0) + H2O -> sn-Glycero-3-phosphoethanolamine + H+ + Hexadecanoate (n-C16:0)  (cytosol)
   Genes: WC5_RS14500
   MetaNetX MNXR69370

181. Lysophospholipase L2 (2-acylglycerophosphoethanolamine, n-C16:1), EC 3.1.1.5
   2-Acyl-sn-glycero-3-phosphoethanolamine (n-C16:1) + H2O -> sn-Glycero-3-phosphoethanolamine + H+ + Hexadecenoate (n-C16:1)  (cytosol)
   Genes: WC5_RS14500
   MetaNetX MNXR94219

182. Lysophospholipase L2 (2-acylglycerophosphoethanolamine, n-C18:0), EC 3.1.1.5
   2-Acyl-sn-glycero-3-phosphoethanolamine (n-C18:0) + H2O -> sn-Glycero-3-phosphoethanolamine + H+ + octadecanoate (n-C18:0)  (cytosol)
   Genes: WC5_RS14500
   MetaNetX MNXR69371

183. Lysophospholipase L2 (2-acylglycerophosphoethanolamine, n-C18:1), EC 3.1.1.5
   2-Acyl-sn-glycero-3-phosphoethanolamine (n-C18:1) + H2O -> sn-Glycero-3-phosphoethanolamine + H+ + octadecenoate (n-C18:1)  (cytosol)
   Genes: WC5_RS14500
   MetaNetX MNXR94220

184. Lysophospholipase L2 (2-acylglycerophosphoglycerol, n-C12:0), EC 3.1.1.5
   2-Acyl-sn-glycero-3-phosphoglycerol (n-C12:0) + H2O -> laurate + Glycerophosphoglycerol + H+  (cytosol)
   Genes: WC5_RS14500
   MetaNetX MNXR94221

185. Lysophospholipase L2 (2-acylglycerophosphoglycerol, n-C14:0), EC 3.1.1.5
   2-Acyl-sn-glycero-3-phosphoglycerol (n-C14:0) + H2O -> Glycerophosphoglycerol + H+ + tetradecanoate (n-C14:0)  (cytosol)
   Genes: WC5_RS14500
   MetaNetX MNXR94222

186. Lysophospholipase L2 (2-acylglycerophosphoglycerol, n-C14:1), EC 3.1.1.5
   2-Acyl-sn-glycero-3-phosphoglycerol (n-C14:1) + H2O -> Glycerophosphoglycerol + H+ + tetradecenoate (n-C14:1)  (cytosol)
   Genes: WC5_RS14500
   MetaNetX MNXR94223

187. Lysophospholipase L2 (2-acylglycerophosphoglycerol, n-C16:0), EC 3.1.1.5
   2-Acyl-sn-glycero-3-phosphoglycerol (n-C16:0) + H2O -> Glycerophosphoglycerol + H+ + Hexadecanoate (n-C16:0)  (cytosol)
   Genes: WC5_RS14500
   MetaNetX MNXR94224

188. Lysophospholipase L2 (2-acylglycerophosphoglycerol, n-C16:1), EC 3.1.1.5
   2-Acyl-sn-glycero-3-phosphoglycerol (n-C16:1) + H2O -> Glycerophosphoglycerol + H+ + Hexadecenoate (n-C16:1)  (cytosol)
   Genes: WC5_RS14500
   MetaNetX MNXR94225

189. Lysophospholipase L2 (2-acylglycerophosphoglycerol, n-C18:0), EC 3.1.1.5
   2-Acyl-sn-glycero-3-phosphoglycerol (n-C18:0) + H2O -> Glycerophosphoglycerol + H+ + octadecanoate (n-C18:0)  (cytosol)
   Genes: WC5_RS14500
   MetaNetX MNXR94226

190. Lysophospholipase L2 (2-acylglycerophosphoglycerol, n-C18:1), EC 3.1.1.5
   2-Acyl-sn-glycero-3-phosphoglycerol (n-C18:1) + H2O -> Glycerophosphoglycerol + H+ + octadecenoate (n-C18:1)  (cytosol)
   Genes: WC5_RS14500
   MetaNetX MNXR94227